Cardiolipin Biosynthesis CL(16:0/16:0/18:1(9Z)/20:4(5Z,8Z,11Z,14Z)) (SMP0068450, PW069463)

Organism: Mus musculus
Category: Metabolic

Description:
Cardiolipin (CL) is an important component of the inner mitochondrial membrane where it constitutes about 20% of the total lipid composition. It is essential for the optimal function of numerous enzymes that are involved in mitochondrial energy metabolism (Wikipedia). Cardiolipin biosynthesis occurs mainly in the mitochondria, but there also exists an alternative synthesis route for CDP-diacylglycerol that takes place in the endoplasmic reticulum. This second route may supplement this pathway. All membrane-localized enzymes are coloured dark green in the image. First, dihydroxyacetone phosphate (or glycerone phosphate) from glycolysis is used by the cytosolic enzyme glycerol-3-phosphate dehydrogenase [NAD(+)] to synthesize sn-glycerol 3-phosphate. Second, the mitochondrial outer membrane enzyme glycerol-3-phosphate acyltransferase esterifies an acyl-group to the sn-1 position of sn-glycerol 3-phosphate to form 1-acyl-sn-glycerol 3-phosphate (lysophosphatidic acid or LPA). Third, the enzyme 1-acyl-sn-glycerol-3-phosphate acyltransferase converts LPA into phosphatidic acid (PA or 1,2-diacyl-sn-glycerol 3-phosphate) by esterifying an acyl-group to the sn-2 position of the glycerol backbone. PA is then transferred to the inner mitochondrial membrane to continue cardiolipin synthesis. Fourth, magnesium-dependent phosphatidate cytidylyltransferase catalyzes the conversion of PA into CDP-diacylglycerol. Fifth, CDP-diacylglycerol--glycerol-3-phosphate 3-phosphatidyltransferase synthesizes phosphatidylglycerophosphate (PGP). Sixth, phosphatidylglycerophosphatase and protein-tyrosine phosphatase dephosphorylates PGP to form phosphatidylglycerol (PG). Last, cardiolipin synthase catalyzes the synthesis of cardiolipin by transferring a phosphatidyl group from a second CDP-diacylglycerol to PG. It requires a divalent metal cation cofactor.

Steps:
1. NADH + Dihydroxyacetone phosphate + Hydrogen Ion => NAD + Glycerol 3-phosphate; enzyme: Glycerol-3-phosphate dehydrogenase [NAD(+)], cytoplasmic (Gpd1)
2. Palmityl-CoA + Glycerol 3-phosphate => Coenzyme A + LPA(16:0/0:0); enzyme: Glycerol-3-phosphate acyltransferase 1, mitochondrial (Gpam)
3. Palmityl-CoA + LPA(16:0/0:0) => Coenzyme A + PA(16:0/16:0); enzyme: 1-acyl-sn-glycerol-3-phosphate acyltransferase epsilon (Agpat5)
4. Transport: PA(16:0/16:0) [Mitochondrial Outer Membrane] => PA(16:0/16:0) [Mitochondrial Inner Membrane]
5. Cytidine triphosphate + PA(16:0/16:0) => Pyrophosphate + CDP-DG(16:0/16:0); enzyme: Phosphatidate cytidylyltransferase 2 (Cds2); EC 2.7.7.41
6. Glycerol 3-phosphate + CDP-DG(16:0/16:0) => Cytidine monophosphate + PGP(16:0/16:0); enzyme: CDP-diacylglycerol--glycerol-3-phosphate 3-phosphatidyltransferase, mitochondrial (Pgs1); EC 2.7.8.5
7. Water + PGP(16:0/16:0) => PG(16:0/16:0) + Phosphate; enzyme: Phosphatidylglycerophosphatase and protein-tyrosine phosphatase 1 (Ptpmt1)
8. PG(16:0/16:0) + CDP-DG(18:1(9Z)/20:4(5Z,8Z,11Z,14Z)) => Cytidine monophosphate + CL(16:0/16:0/18:1(9Z)/20:4(5Z,8Z,11Z,14Z)); enzyme: Cardiolipin synthase (CMP-forming) (Crls1)

Linked pathways:
Glycolysis via Dihydroxyacetone phosphate

Proteins:
Glycerol-3-phosphate acyltransferase 1, mitochondrial (Gpam, Q61586); Phosphatidylglycerophosphatase and protein-tyrosine phosphatase 1 (Ptpmt1, Q66GT5); CDP-diacylglycerol--glycerol-3-phosphate 3-phosphatidyltransferase, mitochondrial (Pgs1, Q8BHF7); Phosphatidate cytidylyltransferase 2 (Cds2, Q99L43); 1-acyl-sn-glycerol-3-phosphate acyltransferase epsilon (Agpat5, Q9D1E8); Cardiolipin synthase (CMP-forming) (Crls1, Q80ZM8); Glycerol-3-phosphate dehydrogenase [NAD(+)], cytoplasmic (Gpd1, P13707)

Metabolites:
CDP-DG(16:0/16:0); CDP-DG(18:1(9Z)/20:4(5Z,8Z,11Z,14Z)); CL(16:0/16:0/18:1(9Z)/20:4(5Z,8Z,11Z,14Z)); Coenzyme A; Cytidine monophosphate; Cytidine triphosphate; Dihydroxyacetone phosphate; Glycerol 3-phosphate; Hydrogen Ion; LPA(16:0/0:0); NAD; NADH; PA(16:0/16:0); PG(16:0/16:0); PGP(16:0/16:0); Palmityl-CoA; Phosphate; Pyrophosphate; Water